L_lactis_310 (DriesClose/Validation-PaRMMoSaHN): phosphatidylcholine biosynthesis IV
Organism: an organism or community that the file does not name
3 reactions and 1 gene.

1. S-Adenosyl-L-methionine:ethanolamine-phosphate N-methyltransferase (rxn01478_c0), EC 2.1.1.103
   S-Adenosyl-L-methionine + Phosphoethanolamine <-> H+ + S-Adenosyl-homocysteine + N-Methylethanolamine phosphate  (cytosol)
   Genes: MAHDIM_05710

2. S-Adenosyl-L-methionine:phosphodimethylethanolamine N-methyltransferase (rxn04682_c0), EC 2.1.1.103
   H+ + S-Adenosyl-homocysteine + Phosphocholine -> S-Adenosyl-L-methionine + Phosphodimethylethanolamine  (cytosol)
   Genes: MAHDIM_05710

3. S-Adenosyl-L-methionine:methylethanolamine phosphate N-methyltransferase (rxn04681_c0), EC 2.1.1.103
   S-Adenosyl-L-methionine + N-Methylethanolamine phosphate -> H+ + S-Adenosyl-homocysteine + Phosphodimethylethanolamine  (cytosol)
   Genes: MAHDIM_05710